Path2Models BMID000000140344: Ubiquinone and other terpenoid-quinone biosynthesis
Organism: Anaplasma phagocytophilum (strain HZ)
21 reactions and 13 genes.
The model assigns no subsystems; reactions are grouped by the KEGG pathway of their KEGG reaction, so a group may be only a fragment of its pathway. Arrows are two-way because the pipeline did not curate directions.

reaction | equation | compartment | EC | gene rule | PMID
S-adenosyl-L-methionine:3-(all-trans-octaprenyl)benzene-1,2-diol 2-O-methyltransferase | H(+) + 2-methoxy-6-(all-trans-octaprenyl)phenol + S-adenosyl-L-homocysteine <=> S-adenosyl-L-methionine + 3-(all-trans-octaprenyl)benzene-1,2-diol | intracellular | 2.1.1.222, 2.1.1.64 | APH_0606 or MetaCyc_GHPM_606_MONOMER | -
R04987 | 3-(all-trans-octaprenyl)benzene-1,2-diol + H2O + NADP(+) <=> H(+) + 2-octaprenylphenol + dioxygen + NADPH | intracellular | 1.14.13.- | APH_0984 or MetaCyc_GHPM_984_MONOMER | -
3-octaprenyl-4-hydroxybenzoate carboxy-lyase | H(+) + 4-hydroxy-3-octaprenylbenzoate <=> CO(2) + 2-octaprenylphenol | intracellular | 4.1.1.- | APH_0749 or APH_1360 or MetaCyc_GHPM_749_MONOMER or MetaCyc_GHPM_1360_MONOMER | -
4-hydroxy-3-polyprenylbenzoate carboxy-lyase | H(+) + 4-Hydroxy-3-polyprenylbenzoate <=> CO(2) + 2-Polyprenylphenol | intracellular | 4.1.1.- | APH_0749 or APH_1360 | -
2-polyprenylphenol,NADPH:oxygen oxidoreductase (6-hydroxylating) | H2O + NADP(+) + 2-Polyprenyl-6-hydroxyphenol <=> H(+) + dioxygen + 2-Polyprenylphenol + NADPH | intracellular | - | APH_0984 | -
R08775 | H2O + NADP(+) + 2-Polyprenyl-3-methyl-5-hydroxy-6-methoxy-1,4-benzoquinone <=> H(+) + dioxygen + NADPH + 2-Polyprenyl-3-methyl-6-methoxy-1,4-benzoquinone | intracellular | 1.14.13.- | APH_0911 | -
R08774 | S-adenosyl-L-homocysteine + 2-Polyprenyl-3-methyl-6-methoxy-1,4-benzoquinone <=> S-adenosyl-L-methionine + 2-Polyprenyl-6-methoxy-1,4-benzoquinone | intracellular | 2.1.1.201 | APH_1075 | -
R08773 | H2O + 2-Polyprenyl-6-methoxy-1,4-benzoquinone <=> dioxygen + 2-Polyprenyl-6-methoxyphenol | intracellular | 1.14.13.- | APH_0009 | -
S-adenosyl-L-methionine:3-polyprenylcatechol 1-O-methyltransferase | H(+) + S-adenosyl-L-homocysteine + 2-Polyprenyl-6-methoxyphenol <=> S-adenosyl-L-methionine + 2-Polyprenyl-6-hydroxyphenol | intracellular | 2.1.1.222 | APH_0606 | -
R08781 | S-adenosyl-L-homocysteine + Ubiquinone <=> S-adenosyl-L-methionine + 2-Polyprenyl-3-methyl-5-hydroxy-6-methoxy-1,4-benzoquinone | intracellular | 2.1.1.114, 2.1.1.64 | APH_0606 | -
R05614 | H(+) + S-adenosyl-L-homocysteine + Ubiquinone-8 <=> S-adenosyl-L-methionine + 5-hydroxy-6-methoxy-3-methyl-2-octaprenyl-1,4-benzoquinone | intracellular | 2.1.1.64 | APH_0606 | -
R06859 | H(+) + Phylloquinone + S-adenosyl-L-homocysteine <=> S-adenosyl-L-methionine + demethylphylloquinone | intracellular | 2.1.1.163 | APH_1075 | -
S-adenosyl-L-methione:demethylmenaquinone methyltransferase | H(+) + S-adenosyl-L-homocysteine + Menaquinone <=> S-adenosyl-L-methionine + 2-Demethylmenaquinone | intracellular | 2.1.1.163 | APH_1075 | -
methyltransferase | H(+) + S-adenosyl-L-homocysteine + 2-Octaprenyl-3-methyl-6-methoxy-1,4-benzoquinone <=> S-adenosyl-L-methionine + 6-methoxy-2-octaprenyl-1,4-benzoquinone | intracellular | 2.1.1.163, 2.1.1.201 | APH_1075 | -
R04989 | 2-methoxy-6-(all-trans-octaprenyl)phenol + dioxygen + NADPH <=> 6-methoxy-2-octaprenyl-1,4-benzoquinone + H2O + NADP(+) | intracellular | 1.14.13.- | APH_0009 | -
R04984 | H(+) + H2O + NADP(+) + 2-Hexaprenyl-3-methyl-5-hydroxy-6-methoxy-1,4-benzoquinone <=> H(+) + dioxygen + NADPH + 2-Hexaprenyl-3-methyl-6-methoxy-1,4-benzoquinone | intracellular | 1.14.13.- | APH_0911 | -
L-tyrosine:2-oxoglutarate aminotransferase | 2-oxoglutarate + L-tyrosine zwitterion <=> 3-(4-hydroxyphenyl)pyruvate + L-glutamate | intracellular | 2.6.1.1, 2.6.1.5, 2.6.1.57, 2.6.1.9 | APH_0660 | -
Polyisopentenylpyrolinate:4-hydroxybenzoate nonaprenyltransferase | H(+) + diphosphate(3-) + 4-Hydroxy-3-polyprenylbenzoate <=> 4-hydroxybenzoate + all-trans-Polyprenyl diphosphate | intracellular | 2.5.1.-, 2.5.1.39 | APH_0310 | -
all-trans-octaprenyl-diphosphate:4-hydroxybenzoate 3-octaprenyltransferase | 4-hydroxybenzoate + all-trans-Octaprenyl diphosphate <=> diphosphate(3-) + 4-hydroxy-3-octaprenylbenzoate | intracellular | 2.5.1.-, 2.5.1.39 | APH_0310 | -
solanesyl-diphosphate:4-hydroxybenzoate nonaprenyltransferase | H(+) + diphosphate(3-) + nonaprenyl-4-hydroxybenzoate <=> 4-hydroxybenzoate + Solanesyl diphosphate | intracellular | 2.5.1.39 | - | -
R05616 | all-trans-Hexaprenyl diphosphate + 4-hydroxybenzoate <=> diphosphate(3-) + 3-hexaprenyl-4-hydroxybenzoate | intracellular | 2.5.1.-, 2.5.1.39 | - | -

Genes: APH_0606, MetaCyc_GHPM_606_MONOMER, APH_0984, MetaCyc_GHPM_984_MONOMER, APH_0749, APH_1360, MetaCyc_GHPM_749_MONOMER, MetaCyc_GHPM_1360_MONOMER, APH_0310, APH_1075, APH_0911, APH_0009, APH_0660